AGORA2 Enterococcus faecalis TX0012: Nucleotide sugar metabolism
Organism: Enterococcus faecalis TX0012
4 reactions and 10 genes.

reaction | equation | compartment | EC | gene rule | PMID
DDOGE: CDP-3,6-dideoxy-D-glucose 2-epimerase | CDP-3,6-dideoxy-D-glucose <-> CDP-3,6-dideoxy-D-mannose | cytosol | - | HMPREF9499_RS03815 or WP_002407963.1 | -
G1PTT: Glucose-1-Phosphate Thymidylyltransferase | dTTP + D-Glucose 1-phosphate + H+ -> dTDP-glucose(2-) + Diphosphate | cytosol | 2.7.7.24 | WP_002364387.1 or HMPREF9499_RS16150 | -
TDPGDH: DTDPglucose 4, 6-Dehydratase | dTDP-glucose(2-) -> dTDP-4-dehydro-6-deoxy-alpha-D-glucose(2-) + H2O | cytosol | 4.2.1.46 | HMPREF9499_RS16055 or WP_002359895.1 or WP_002425968.1 or HMPREF9499_RS16140 | -
R5PPT: ATP:D-ribose-5-phosphate 1-phosphotransferase | ATP + alpha-D-Ribose 5-phosphate <-> ADP + H+ + D-Ribose 1,5-bisphosphate | cytosol | - | HMPREF9499_RS11875 or WP_002356618.1 | -

Genes: HMPREF9499_RS03815, WP_002407963.1, WP_002364387.1, HMPREF9499_RS16150, HMPREF9499_RS11875, WP_002356618.1, HMPREF9499_RS16055, WP_002359895.1, WP_002425968.1, HMPREF9499_RS16140